One subsystem of Path2Models BMID000000141705, a genome-scale metabolic model of Shewanella baltica (strain OS185): 13 reactions and 23 genes.
The model assigns no subsystems; reactions are grouped by the KEGG pathway of their KEGG reaction, so a group may be only a fragment of its pathway. Arrows are two-way because the pipeline did not curate directions.

1. O3-acetyl-L-serine:hydrogen-sulfide 2-amino-2-carboxyethyltransferase, EC 2.5.1.47, 2.5.1.49, 2.5.1.65, 4.2.99.8
   acetate + L-cysteine zwitterion <=> O-acetyl-L-serine zwitterion + hydrogen sulfide  (intracellular)
   Genes: Shew185_1067 or Shew185_2117 or Shew185_2685 or MetaCyc_GJ99_1095_MONOMER or MetaCyc_GJ99_2766_MONOMER

2. acetyl-CoA:L-serine O-acetyltransferase, EC 2.3.1.30
   CoA + O-acetyl-L-serine zwitterion <=> acetyl-CoA(4-) + L-serine  (intracellular)
   Genes: Shew185_2388 or MetaCyc_GJ99_2451_MONOMER

3. O4-succinyl-L-homoserine:hydrogen sulfide S-(3-amino-3-carboxypropyl)transferase, EC 2.5.1.-, 2.5.1.48, 4.2.99.9
   O-succinyl-L-homoserinate(1-) + hydrogen sulfide <=> homocysteine zwitterion + succinate(2-)  (intracellular)
   Genes: Shew185_0536

4. hydrogen-sulfide:NADP+ oxidoreductase, EC 1.8.1.2, 1.8.2.2
   3 H2O + 3 NADP(+) + hydrogen sulfide <=> 3 H(+) + 3 NADPH + HSO(3)(-)  (intracellular)
   Genes: Shew185_0919 or Shew185_0920 or MetaCyc_GJ99_947_MONOMER or MetaCyc_GJ99_948_MONOMER

5. adenosine 3',5'-bisphosphate,sulfite:oxidized-thioredoxin oxidoreductase (3'-phosphoadenosine-5'-phosphosulfate -forming), EC 1.8.4.8
   H(+) + thioredoxin disulfide + adenosine 3',5'-bisphosphate + HSO(3)(-) <=> thioredoxin + 3'-phosphoadenosine-5'-phosphosulfate  (intracellular)
   Genes: Shew185_0921 or MetaCyc_GJ99_947_MONOMER or MetaCyc_GJ99_948_MONOMER or MetaCyc_GJ99_949_MONOMER

6. ATP:adenylylsulfate 3'-phosphotransferase, EC 2.7.1.25
   H(+) + 3'-phosphoadenosine-5'-phosphosulfate + ADP <=> adenosine 5'-phosphosulfate + ATP  (intracellular)
   Genes: Shew185_0931 or Shew185_0168 or Shew185_1469 or MetaCyc_GJ99_959_MONOMER

7. ATP:sulfate adenylyltransferase, EC 2.7.7.4
   H(+) + ATP + sulfate <=> diphosphate(3-) + adenosine 5'-phosphosulfate  (intracellular)
   Genes: Shew185_0928 or Shew185_0929 or MetaCyc_GJ99_956_MONOMER or MetaCyc_GJ99_957_MONOMER

8. 3'-Phospho-5'-adenylyl sulfate 3'-phosphohydrolase, EC 3.1.3.7
   H2O + 3'-phosphoadenosine-5'-phosphosulfate <=> adenosine 5'-phosphosulfate + phosphate  (intracellular)
   Genes: Shew185_0168 or Shew185_1469 or Shew185_0931

9. ADP:sulfate adenylyltransferase, EC 2.7.7.5
   H(+) + sulfate + ADP <=> adenosine 5'-phosphosulfate + phosphate  (intracellular)
   Genes: Shew185_0928 or Shew185_0929

10. Adenylylsulfate sulfohydrolase, EC 3.6.2.1
   H2O + adenosine 5'-phosphosulfate <=> 2 H(+) + AMP + sulfate  (intracellular)
   Genes: Shew185_0928 or Shew185_0929

11. Hydrogen-sulfide:ferredoxin oxidoreductase, EC 1.8.7.1
   8 H(+) + 3 reduced ferredoxin + HSO(3)(-) <=> 3 oxidized ferredoxin + 3 H2O + hydrogen sulfide  (intracellular)
   Genes: Shew185_0919 or Shew185_0920 or MetaCyc_GJ99_947_MONOMER or MetaCyc_GJ99_948_MONOMER

12. hydrogen-sulfide:acceptor oxidoreductase, EC 1.8.99.1
   3 H2O + hydrogen sulfide + an oxidized electron acceptor <=> 6 H(+) + AH2 + HSO(3)(-)  (intracellular)
   Genes: Shew185_0919 or Shew185_0920 or MetaCyc_GJ99_947_MONOMER or MetaCyc_GJ99_948_MONOMER

13. Succinyl-CoA:L-homoserine O-succinyltransferase, EC 2.3.1.46
   CoA + O-succinyl-L-homoserinate(1-) <=> L-homoserine zwitterion + succinyl-CoA(5-)  (intracellular)
   Genes: Shew185_1488

Subsystem: Sulfur metabolism